Fructose and mannose metabolism in Rickettsia prowazekii str. Katsinyian
Subsystem of Path2Models BMID000000141703, a genome-scale metabolic model of Rickettsia prowazekii str. Katsinyian. It holds 1 reaction and 1 gene.
The model assigns no subsystems; reactions are grouped by the KEGG pathway of their KEGG reaction, so a group may be only a fragment of its pathway. Arrows are two-way because the pipeline did not curate directions.

1. D-mannose 6-phosphate 1,6-phosphomutase (MNXR4351_i), EC 5.4.2.8
   alpha-D-mannose 1-phosphate(2-) <-> D-mannopyranose 6-phosphate(2-)  (intracellular)
   Genes: M9Y_02460